SRR9275217.asm1 (Gibbons-Lab/2021_microbiome_course_data): Methionine Metabolism
Organism: an organism or community that the file does not name
31 reactions and 19 genes.
The model file names no subsystems; reactions are grouped by the subsystem or pathway that their identifiers have in BiGG, VMH, KEGG or MetaCyc, so a group may be only a fragment of its pathway.

1. Acireductone dioxygenase (ARD_1), EC 1.13.11.54
   1,2-Dihydroxy-5-(methylthio)pent-1-en-3-one + O2 → 4-Methylthio-2-oxobutanoate + Formate + H+  (cytosol)

2. Methionine transaminase (ARAT), EC 2.6.1.5, 2.6.1.57
   4-Methylthio-2-oxobutanoate + L-Glutamate ⇌ 2-Oxoglutarate + H+ + L-Methionine  (cytosol)
   Genes: k141_452_28

3. Methionine adenosyltransferase (METAT), EC 2.5.1.6
   ATP + H2O + L-Methionine → S-Adenosyl-L-methionine + Phosphate + Diphosphate  (cytosol)
   Genes: k141_352_1

4. Cytosine 5 methyltransferase (CYTOM), EC 2.1.1.37
   S-Adenosyl-L-methionine + Cytosine ⇌ 5-Methylcytosine + S-Adenosyl-L-homocysteine + H+  (cytosol)

5. S-adenosylhomocysteine nucleosidase (AHCYSNS), EC 3.2.2.9
   S-Adenosyl-L-homocysteine + H2O → Adenine + S-Ribosyl-L-homocysteine  (cytosol)
   Genes: k141_423_35 or k141_628_70

6. S-ribosylhomocysteine cleavage enzyme (RHCCE), EC 4.4.1.21
   S-Ribosyl-L-homocysteine → 4,5-dihydroxy-2,3-pentanedione + L-Homocysteine  (cytosol)
   Genes: k141_628_66

7. 4,5-dihydroxy-2,3-pentanedione cyclization (spontaneous) (DHPTDCs2)
   4,5-dihydroxy-2,3-pentanedione → (2R,4S)-2-methyl-2,4-dihydroxydihydrofuran-3-one  (cytosol)
   Genes: none (spontaneous)

8. (2R,4S)-2-methyl-2,3,3,4-tetrahydroxytetrahydrofuran synthesis (spontaneous) (MTHTHFSs)
   H2O + (2R,4S)-2-methyl-2,4-dihydroxydihydrofuran-3-one → (2R,4S)-2-methyl-2,3,3,4-tetrahydroxytetrahydrofuran  (cytosol)
   Genes: none (spontaneous)

9. Adenosylhomocysteinase (AHCi), EC 3.3.1.1
   S-Adenosyl-L-homocysteine + H2O ⇌ Adenosine + L-Homocysteine  (cytosol)
   Genes: k141_628_104

10. Cystathionine beta synthase (CYSTS), EC 4.2.1.22
   L-Homocysteine + L-Serine → L-Cystathionine + H2O  (cytosol)
   Genes: k141_628_62

11. Cystathionine g lyase (CYSTGL), EC 4.4.1.1
   L-Cystathionine + H2O → 2-Oxobutanoate + L-Cysteine + Ammonium  (cytosol)
   Genes: k141_149_48 or k141_628_63

12. Metb1 (rev) (METB1), EC 2.5.1.48
   O Acetyl L homoserine + L-Cysteine ⇌ Acetate + L-Cystathionine + H+  (cytosol)
   Genes: k141_149_48

13. HCYSS2
   Acetate + H+ + L-Homocysteine + Sulfite + Oxidized thioredoxin → O Acetyl L homoserine + Reduced thioredoxin + Thiosulfate  (cytosol)
   Genes: k141_99_32

14. O acetylhomoserine  thiol  lyase (AHSERL), EC 2.5.1.49
   O Acetyl L homoserine + Methanethiol → Acetate + H+ + L-Methionine  (cytosol)
   Genes: k141_99_32

15. Methionine g lyase (METGL), EC 4.4.1.11
   H2O + L-Methionine → 2-Oxobutanoate + Methanethiol + Ammonium  (cytosol)
   Genes: k141_149_48 or k141_628_63 or k141_752_1

16. Methionine oxidation (spontaneous) (METOX1s)
   Hydrogen peroxide + L-Methionine → H2O + L-Methionine Sulfoxide  (cytosol)
   Genes: none (spontaneous)

17. L-methionine-S-oxide reductase (METSOXR1), EC 1.8.4.13, 1.8.4.14
   L-Methionine Sulfoxide + Reduced thioredoxin → H2O + L-Methionine + Oxidized thioredoxin  (cytosol)
   Genes: k141_452_82

18. MS_1
   L-Homocysteine + 5 Methyltetrahydropteroyltri L glutamate C25H36N8O12 ⇌ Tetrahydropteroyltri L glutamate C24H34N8O12 + L-Methionine  (cytosol)
   Genes: k141_628_182

19. O acetylhomoserine  thiol  lyase (AHSERL2), EC 2.5.1.49
   O Acetyl L homoserine + Hydrogen sulfide → Acetate + H+ + L-Homocysteine  (cytosol)
   Genes: k141_149_48 or k141_752_1 or k141_99_32

20. Homocysteine S-methyltransferase (HCYSMT), EC 2.1.1.10
   S-Adenosyl-L-methionine + L-Homocysteine → S-Adenosyl-L-homocysteine + H+ + L-Methionine  (cytosol)
   Genes: k141_122_25

21. Homocysteine Methyltransferase (HCYSMT2), EC 2.1.1.10
   L-Homocysteine + S-Methyl-L-methionine → H+ + 2 L-Methionine  (cytosol)

22. Methionine synthase (METS), EC 2.1.1.13
   5-Methyltetrahydrofolate + L-Homocysteine → H+ + L-Methionine + 5,6,7,8-Tetrahydrofolate  (cytosol)
   Genes: k141_93_19

23. 5 methyltetrahydropteroyltriglutamate homocysteine S methyltransferase (MHPGLUT), EC 2.1.1.14
   L-Homocysteine + 5 Methyltetrahydropteroyltri L glutamate C25H36N8O12 → Tetrahydropteroyltri L glutamate C24H34N8O12 + L-Methionine  (cytosol)
   Genes: k141_93_19

24. O succinylhomoserine lyase  H2S (SHSL2), EC 2.5.1.-, 2.5.1.48
   Hydrogen sulfide + O-Succinyl-L-homoserine ⇌ L-Homocysteine + Succinate + H+  (cytosol)
   Genes: k141_149_48 or k141_628_63

25. O-succinylhomoserine lyase (H2S) (SHSL2r), EC 2.5.1.-, 2.5.1.48
   Hydrogen sulfide + O-Succinyl-L-homoserine ⇌ H+ + L-Homocysteine + Succinate  (cytosol)
   Genes: k141_149_48 or k141_99_32

26. L-methionine-R-sulfoxide reductase (METSOXR2), EC 1.8.4.14
   L-methionine-R-sulfoxide + Reduced thioredoxin → H2O + L-Methionine + Oxidized thioredoxin  (cytosol)
   Genes: k141_452_82

27. Cystathionine b-lyase (CYSTL), EC 4.4.1.8
   L-Cystathionine + H2O → L-Homocysteine + Ammonium + Pyruvate  (cytosol)
   Genes: k141_104_26 or k141_149_48 or k141_461_10 or k141_628_63 or k141_93_34

28. O-succinylhomoserine lyase (L-cysteine) (SHSL1), EC 2.5.1.48
   L-Cysteine + O-Succinyl-L-homoserine → L-Cystathionine + H+ + Succinate  (cytosol)
   Genes: k141_149_48 or k141_628_63 or k141_99_32

29. Homoserine O trans acetylase (HSERTA), EC 2.3.1.31
   Acetyl-CoA + L-Homoserine → O Acetyl L homoserine + CoA  (cytosol)
   Genes: k141_423_91 or k141_99_32

30. Homoserine O-succinyltransferase (HSST), EC 2.3.1.46
   L-Homoserine + Succinyl-CoA → CoA + O-Succinyl-L-homoserine  (cytosol)
   Genes: k141_423_91

31. O succinylhomoserine lyase  elimination   reversible (SHSL4r), EC 2.5.1.48, 4.2.99.9
   H2O + O-Succinyl-L-homoserine → 2-Oxobutanoate + H+ + Ammonium + Succinate  (cytosol)
   Genes: k141_149_48 or k141_628_63

Genes: k141_423_35, k141_628_70, k141_628_104, k141_99_32, k141_149_48, k141_752_1, k141_452_28, k141_628_63, k141_104_26, k141_461_10, k141_93_34, k141_628_62, k141_122_25, k141_423_91, k141_352_1, k141_93_19, k141_452_82, k141_628_182, k141_628_66